AGORA2 Staphylococcus aureus A8117: Butanoate metabolism
Organism: Staphylococcus aureus A8117
5 reactions and 5 genes.

reaction | equation | compartment | EC | gene rule | PMID
ACLDC: acetolactate decarboxylase | (S)-2-Acetolactate + H+ → (R)-Acetoin + CO2 | cytosol | 4.1.1.5 | SGAG_RS09185 or SGAG_RS14980 | -
ACTNDH: acetoin dehydrogenase complex | (R)-Acetoin + CoA + NAD+ ⇌ Acetaldehyde + Acetyl-CoA + H+ + NADH | cytosol | 2.3.1.190 | - | -
BTDD_RR: R R butanediol dehydrogenase | R R 2 3 Butanediol + NAD+ ⇌ (R)-Acetoin + H+ + NADH | cytosol | 1.1.1.4 | SGAG_RS12555 | -
ACOAD1: acyl-CoA dehydrogenase (butanoyl-CoA) | crotonoyl-CoA(4-) + H+ + NADH ⇌ Butanoyl-CoA + NAD+ | cytosol | 1.3.8.1 | SGAG_RS07675 or SGAG_RS09555 | -
ACOAD2: acyl-CoA dehydrogenase (hexanoyl-CoA) | H+ + trans-Hex-2-enoyl-CoA + NADH ⇌ Hexanoyl-CoA (n-C6:0CoA) + NAD+ | cytosol | 1.3.8.1 | SGAG_RS07675 or SGAG_RS09555 | -

Genes: SGAG_RS09185, SGAG_RS14980, SGAG_RS07675, SGAG_RS09555, SGAG_RS12555